Reactions with no subsystem in an organism or community that the file does not name (part 68 of 113)
Subsystem of modelKMX_BGL (edkerk/pcSecYeastSpecies), a genome-scale metabolic model of an organism or community that the file does not name. It holds 17128 reactions and 738 genes.

- 2 H2O + 2 GTP + KLMA 60256 translocate 2 -> H+ + 2 phosphate + 2 GDP + KLMA 60256 translocate 3 in the cytoplasm. Biding of KLMA_60256-SRPC-SRC to the translocator SEC61C alternative SRCPC and SRC dissociation, no gene assigned.
- KLMA 60260 peptide -> KLMA 60260 folding in the cytoplasm. KLMA_60260 folding into c, no gene assigned.
- KLMA 60260 folding -> KLMA 60260 misfolding in the cytoplasm. KLMA_60260 Misfolding, no gene assigned.
- KLMA 60260 misfolding -> KLMA 60260 subunit in the cytoplasm. KLMA_60260 Misfolding, no gene assigned.
- 564 ATP + 564 H2O + KLMA 60260 subunit -> 564 H+ + 564 ADP + 564 phosphate + 20 L-glycine + 49 L-serine + 22 L-glutamate + 18 L-glutamine + 23 L-aspartate + 11 L-alanine + 23 L-asparagine + 22 L-arginine + 22 L-threonine + 8 L-cysteine + 6 L-tryptophan + 12 L-methionine + 47 L-leucine + 20 L-valine + 32 L-isoleucine + 33 L-lysine + 15 L-proline + 11 L-histidine + 23 L-phenylalanine + 18 L-tyrosine in the cytoplasm. r_KLMA_60260_subunit_degradation, no gene assigned.
- KLMA 60261 peptide -> KLMA 60261 folding in the cytoplasm. KLMA_60261 folding into c, no gene assigned.
- KLMA 60261 folding -> KLMA 60261 misfolding in the cytoplasm. KLMA_60261 Misfolding, no gene assigned.
- KLMA 60261 misfolding -> KLMA 60261 subunit in the cytoplasm. KLMA_60261 Misfolding, no gene assigned.
- 309 ATP + 309 H2O + KLMA 60261 subunit -> 309 H+ + 309 ADP + 309 phosphate + 10 L-glycine + 14 L-serine + 20 L-glutamate + L-glutamine + 24 L-aspartate + 17 L-alanine + 10 L-asparagine + 12 L-arginine + 13 L-threonine + 3 L-cysteine + 3 L-tryptophan + 4 L-methionine + 22 L-leucine + 14 L-valine + 20 L-isoleucine + 17 L-lysine + 7 L-proline + 6 L-histidine + 13 L-phenylalanine + 9 L-tyrosine in the cytoplasm. r_KLMA_60261_subunit_degradation, no gene assigned.
- KLMA 60263 peptide -> KLMA 60263 translocate 1 in the cytoplasm. KLMA_60263 signal peptide recognition, no gene assigned.
- KLMA 60263 translocate 1 -> KLMA 60263 translocate 2 in the cytoplasm. KLMA_60263 signal peptide recognition, no gene assigned.
- 2 H2O + 2 GTP + KLMA 60263 translocate 2 -> H+ + 2 phosphate + 2 GDP + KLMA 60263 translocate 3 in the cytoplasm. Biding of KLMA_60263-SRPC-SRC to the translocator SEC61C SRCPC and SRC dissociation, no gene assigned.
- 2 H2O + 2 GTP + KLMA 60263 translocate 2 -> H+ + 2 phosphate + 2 GDP + KLMA 60263 translocate 3 in the cytoplasm. Biding of KLMA_60263-SRPC-SRC to the translocator SEC61C alternative SRCPC and SRC dissociation, no gene assigned.
- KLMA 60275 peptide -> KLMA 60275 translocate 1 in the cytoplasm. KLMA_60275_Post_translation_PSTA_sec_RAC_complex, no gene assigned.
- ATP + H2O + KLMA 60275 translocate 1 -> H+ + ADP + phosphate + KLMA 60275 translocate 2 in the cytoplasm. KLMA_60275_Post_translation_PSTA_sec_Ssa1_Ydj1_Snl1_complex, no gene assigned.
- KLMA 60275 translocate 2 -> KLMA 60275 translocate 3 in the cytoplasm. KLMA_60275_Post_translation_PSTA_sec_SEC61SEC63C_complex, no gene assigned.
- KLMA 60279 peptide -> KLMA 60279 folding in the cytoplasm. KLMA_60279 folding into c, no gene assigned.
- KLMA 60279 folding -> KLMA 60279 misfolding in the cytoplasm. KLMA_60279 Misfolding, no gene assigned.
- KLMA 60279 misfolding -> KLMA 60279 subunit in the cytoplasm. KLMA_60279 Misfolding, no gene assigned.
- 471 ATP + 471 H2O + KLMA 60279 subunit -> 471 H+ + 471 ADP + 471 phosphate + 31 L-glycine + 29 L-serine + 22 L-glutamate + 12 L-glutamine + 26 L-aspartate + 26 L-alanine + 23 L-asparagine + 12 L-arginine + 23 L-threonine + 5 L-cysteine + 3 L-tryptophan + 4 L-methionine + 27 L-leucine + 33 L-valine + 27 L-isoleucine + 22 L-lysine + 11 L-proline + 7 L-histidine + 13 L-phenylalanine + 8 L-tyrosine in the cytoplasm. r_KLMA_60279_subunit_degradation, no gene assigned.
- KLMA 60281 peptide -> KLMA 60281 translocate 1 in the cytoplasm. KLMA_60281_Post_translation_PSTB_sec_Sgt2_Get4_Get5_complex, no gene assigned.
- ATP + H2O + KLMA 60281 translocate 1 -> H+ + ADP + phosphate + KLMA 60281 translocate 2 in the cytoplasm. KLMA_60281_Post_translation_PSTB_sec_Get3_complex, no gene assigned.
- KLMA 60282 peptide -> KLMA 60282 folding in the cytoplasm. KLMA_60282 folding into c, no gene assigned.
- KLMA 60282 folding -> KLMA 60282 misfolding in the cytoplasm. KLMA_60282 Misfolding, no gene assigned.
- KLMA 60282 misfolding -> KLMA 60282 subunit in the cytoplasm. KLMA_60282 Misfolding, no gene assigned.
- 772 ATP + 772 H2O + KLMA 60282 subunit -> 772 H+ + 772 ADP + 772 phosphate + 36 L-glycine + 34 L-serine + 44 L-glutamate + 16 L-glutamine + 42 L-aspartate + 30 L-alanine + 31 L-asparagine + 33 L-arginine + 33 L-threonine + 11 L-cysteine + 6 L-tryptophan + 13 L-methionine + 45 L-leucine + 35 L-valine + 44 L-isoleucine + 51 L-lysine + 36 L-proline + 16 L-histidine + 15 L-phenylalanine + 24 L-tyrosine in the cytoplasm. r_KLMA_60282_subunit_degradation, no gene assigned.
- KLMA 60286 peptide -> KLMA 60286 folding in the cytoplasm. KLMA_60286 folding into c, no gene assigned.
- KLMA 60286 folding -> KLMA 60286 misfolding in the cytoplasm. KLMA_60286 Misfolding, no gene assigned.
- KLMA 60286 misfolding -> KLMA 60286 subunit in the cytoplasm. KLMA_60286 Misfolding, no gene assigned.
- 531 ATP + 531 H2O + KLMA 60286 subunit -> 531 H+ + 531 ADP + 531 phosphate + 28 L-glycine + 38 L-serine + 22 L-glutamate + 15 L-glutamine + 20 L-aspartate + 31 L-alanine + 18 L-asparagine + 15 L-arginine + 28 L-threonine + 8 L-cysteine + 3 L-tryptophan + 7 L-methionine + 28 L-leucine + 31 L-valine + 24 L-isoleucine + 21 L-lysine + 27 L-proline + 8 L-histidine + 23 L-phenylalanine + 15 L-tyrosine in the cytoplasm. r_KLMA_60286_subunit_degradation, no gene assigned.
- KLMA 60294 peptide -> KLMA 60294 translocate 1 in the cytoplasm. KLMA_60294_Post_translation_PSTA_sec_RAC_complex, no gene assigned.
- ATP + H2O + KLMA 60294 translocate 1 -> H+ + ADP + phosphate + KLMA 60294 translocate 2 in the cytoplasm. KLMA_60294_Post_translation_PSTA_sec_Ssa1_Ydj1_Snl1_complex, no gene assigned.
- KLMA 60294 translocate 2 -> KLMA 60294 translocate 3 in the cytoplasm. KLMA_60294_Post_translation_PSTA_sec_SEC61SEC63C_complex, no gene assigned.
- KLMA 60301 peptide -> KLMA 60301 folding in the cytoplasm. KLMA_60301 folding into c, no gene assigned.
- KLMA 60301 folding -> KLMA 60301 misfolding in the cytoplasm. KLMA_60301 Misfolding, no gene assigned.
- KLMA 60301 misfolding -> KLMA 60301 subunit in the cytoplasm. KLMA_60301 Misfolding, no gene assigned.
- 648 ATP + 648 H2O + KLMA 60301 subunit -> 648 H+ + 648 ADP + 648 phosphate + 29 L-glycine + 31 L-serine + 38 L-glutamate + 22 L-glutamine + 40 L-aspartate + 24 L-alanine + 20 L-asparagine + 18 L-arginine + 30 L-threonine + L-cysteine + 6 L-tryptophan + 16 L-methionine + 45 L-leucine + 28 L-valine + 30 L-isoleucine + 49 L-lysine + 19 L-proline + 12 L-histidine + 27 L-phenylalanine + 15 L-tyrosine in the cytoplasm. r_KLMA_60301_subunit_degradation, no gene assigned.
- KLMA 60317 peptide -> KLMA 60317 folding in the cytoplasm. KLMA_60317 folding into c, no gene assigned.
- KLMA 60317 folding -> KLMA 60317 misfolding in the cytoplasm. KLMA_60317 Misfolding, no gene assigned.
- KLMA 60317 misfolding -> KLMA 60317 subunit in the cytoplasm. KLMA_60317 Misfolding, no gene assigned.
- 652 ATP + 652 H2O + KLMA 60317 subunit -> 652 H+ + 652 ADP + 652 phosphate + 32 L-glycine + 41 L-serine + 27 L-glutamate + 15 L-glutamine + 31 L-aspartate + 23 L-alanine + 36 L-asparagine + 25 L-arginine + 29 L-threonine + 5 L-cysteine + 3 L-tryptophan + 10 L-methionine + 54 L-leucine + 39 L-valine + 34 L-isoleucine + 33 L-lysine + 18 L-proline + 17 L-histidine + 21 L-phenylalanine + 10 L-tyrosine in the cytoplasm. r_KLMA_60317_subunit_degradation, no gene assigned.
- KLMA 60320 peptide -> KLMA 60320 folding in the cytoplasm. KLMA_60320 folding into c, no gene assigned.
- KLMA 60320 folding -> KLMA 60320 misfolding in the cytoplasm. KLMA_60320 Misfolding, no gene assigned.
- KLMA 60320 misfolding -> KLMA 60320 subunit in the cytoplasm. KLMA_60320 Misfolding, no gene assigned.
- 416 ATP + 416 H2O + KLMA 60320 subunit -> 416 H+ + 416 ADP + 416 phosphate + 15 L-glycine + 21 L-serine + 16 L-glutamate + 5 L-glutamine + 25 L-aspartate + 33 L-alanine + 17 L-asparagine + 20 L-arginine + 15 L-threonine + 6 L-cysteine + 9 L-methionine + 31 L-leucine + 25 L-valine + 30 L-isoleucine + 22 L-lysine + 11 L-proline + 7 L-histidine + 8 L-phenylalanine + 5 L-tyrosine in the cytoplasm. r_KLMA_60320_subunit_degradation, no gene assigned.
- KLMA 60323 peptide -> KLMA 60323 translocate 1 in the cytoplasm. KLMA_60323 signal peptide recognition, no gene assigned.
- KLMA 60323 translocate 1 -> KLMA 60323 translocate 2 in the cytoplasm. KLMA_60323 signal peptide recognition, no gene assigned.
- 2 H2O + 2 GTP + KLMA 60323 translocate 2 -> H+ + 2 phosphate + 2 GDP + KLMA 60323 translocate 3 in the cytoplasm. Biding of KLMA_60323-SRPC-SRC to the translocator SEC61C SRCPC and SRC dissociation, no gene assigned.
- 2 H2O + 2 GTP + KLMA 60323 translocate 2 -> H+ + 2 phosphate + 2 GDP + KLMA 60323 translocate 3 in the cytoplasm. Biding of KLMA_60323-SRPC-SRC to the translocator SEC61C alternative SRCPC and SRC dissociation, no gene assigned.
- KLMA 60327 peptide -> KLMA 60327 translocate 1 in the cytoplasm. KLMA_60327_Post_translation_PSTA_sec_RAC_complex, no gene assigned.
- ATP + H2O + KLMA 60327 translocate 1 -> H+ + ADP + phosphate + KLMA 60327 translocate 2 in the cytoplasm. KLMA_60327_Post_translation_PSTA_sec_Ssa1_Ydj1_Snl1_complex, no gene assigned.
- KLMA 60327 translocate 2 -> KLMA 60327 translocate 3 in the cytoplasm. KLMA_60327_Post_translation_PSTA_sec_SEC61SEC63C_complex, no gene assigned.
- KLMA 60338 peptide -> KLMA 60338 translocate 1 in the cytoplasm. KLMA_60338_Post_translation_PSTA_sec_RAC_complex, no gene assigned.
- ATP + H2O + KLMA 60338 translocate 1 -> H+ + ADP + phosphate + KLMA 60338 translocate 2 in the cytoplasm. KLMA_60338_Post_translation_PSTA_sec_Ssa1_Ydj1_Snl1_complex, no gene assigned.
- KLMA 60338 translocate 2 -> KLMA 60338 translocate 3 in the cytoplasm. KLMA_60338_Post_translation_PSTA_sec_SEC61SEC63C_complex, no gene assigned.
- KLMA 60361 peptide -> KLMA 60361 translocate 1 in the cytoplasm. KLMA_60361 signal peptide recognition, no gene assigned.
- KLMA 60361 translocate 1 -> KLMA 60361 translocate 2 in the cytoplasm. KLMA_60361 signal peptide recognition, no gene assigned.
- 2 H2O + 2 GTP + KLMA 60361 translocate 2 -> H+ + 2 phosphate + 2 GDP + KLMA 60361 translocate 3 in the cytoplasm. Biding of KLMA_60361-SRPC-SRC to the translocator SEC61C SRCPC and SRC dissociation, no gene assigned.
- 2 H2O + 2 GTP + KLMA 60361 translocate 2 -> H+ + 2 phosphate + 2 GDP + KLMA 60361 translocate 3 in the cytoplasm. Biding of KLMA_60361-SRPC-SRC to the translocator SEC61C alternative SRCPC and SRC dissociation, no gene assigned.
- KLMA 60370 peptide -> KLMA 60370 translocate 1 in the cytoplasm. KLMA_60370 signal peptide recognition, no gene assigned.
- KLMA 60370 translocate 1 -> KLMA 60370 translocate 2 in the cytoplasm. KLMA_60370 signal peptide recognition, no gene assigned.
- 2 H2O + 2 GTP + KLMA 60370 translocate 2 -> H+ + 2 phosphate + 2 GDP + KLMA 60370 translocate 3 in the cytoplasm. Biding of KLMA_60370-SRPC-SRC to the translocator SEC61C SRCPC and SRC dissociation, no gene assigned.
- 2 H2O + 2 GTP + KLMA 60370 translocate 2 -> H+ + 2 phosphate + 2 GDP + KLMA 60370 translocate 3 in the cytoplasm. Biding of KLMA_60370-SRPC-SRC to the translocator SEC61C alternative SRCPC and SRC dissociation, no gene assigned.
- KLMA 60378 peptide -> KLMA 60378 folding in the cytoplasm. KLMA_60378 folding into c, no gene assigned.
- KLMA 60378 folding -> KLMA 60378 misfolding in the cytoplasm. KLMA_60378 Misfolding, no gene assigned.
- KLMA 60378 misfolding -> KLMA 60378 subunit in the cytoplasm. KLMA_60378 Misfolding, no gene assigned.
- 834 ATP + 834 H2O + KLMA 60378 subunit -> 834 H+ + 834 ADP + 834 phosphate + 40 L-glycine + 45 L-serine + 49 L-glutamate + 17 L-glutamine + 47 L-aspartate + 42 L-alanine + 37 L-asparagine + 25 L-arginine + 34 L-threonine + 9 L-cysteine + 13 L-tryptophan + 15 L-methionine + 57 L-leucine + 35 L-valine + 42 L-isoleucine + 39 L-lysine + 36 L-proline + 11 L-histidine + 32 L-phenylalanine + 18 L-tyrosine in the cytoplasm. r_KLMA_60378_subunit_degradation, no gene assigned.
- KLMA 60382 peptide -> KLMA 60382 folding in the cytoplasm. KLMA_60382 folding into c, no gene assigned.
- KLMA 60382 folding -> KLMA 60382 misfolding in the cytoplasm. KLMA_60382 Misfolding, no gene assigned.
- KLMA 60382 misfolding -> KLMA 60382 subunit in the cytoplasm. KLMA_60382 Misfolding, no gene assigned.
- 236 ATP + 236 H2O + KLMA 60382 subunit -> 236 H+ + 236 ADP + 236 phosphate + 12 L-glycine + 13 L-serine + 17 L-glutamate + 6 L-glutamine + 15 L-aspartate + 3 L-alanine + 3 L-asparagine + 11 L-arginine + 11 L-threonine + 5 L-cysteine + 2 L-tryptophan + 5 L-methionine + 11 L-leucine + 12 L-valine + 15 L-isoleucine + 15 L-lysine + 7 L-proline + 6 L-histidine + 10 L-phenylalanine + 4 L-tyrosine in the cytoplasm. r_KLMA_60382_subunit_degradation, no gene assigned.
- KLMA 60383 peptide -> KLMA 60383 folding in the cytoplasm. KLMA_60383 folding into c, no gene assigned.
- KLMA 60383 folding -> KLMA 60383 misfolding in the cytoplasm. KLMA_60383 Misfolding, no gene assigned.
- KLMA 60383 misfolding -> KLMA 60383 subunit in the cytoplasm. KLMA_60383 Misfolding, no gene assigned.
- 517 ATP + 517 H2O + KLMA 60383 subunit -> 517 H+ + 517 ADP + 517 phosphate + 42 L-glycine + 27 L-serine + 19 L-glutamate + 14 L-glutamine + 19 L-aspartate + 55 L-alanine + 18 L-asparagine + 13 L-arginine + 20 L-threonine + 4 L-cysteine + 2 L-tryptophan + 5 L-methionine + 30 L-leucine + 40 L-valine + 22 L-isoleucine + 25 L-lysine + 18 L-proline + 6 L-histidine + 13 L-phenylalanine + 7 L-tyrosine in the cytoplasm. r_KLMA_60383_subunit_degradation, no gene assigned.
- KLMA 60406 peptide -> KLMA 60406 folding in the cytoplasm. KLMA_60406 folding into c, no gene assigned.
- KLMA 60406 folding -> KLMA 60406 misfolding in the cytoplasm. KLMA_60406 Misfolding, no gene assigned.
- KLMA 60406 misfolding -> KLMA 60406 subunit in the cytoplasm. KLMA_60406 Misfolding, no gene assigned.
- 483 ATP + 483 H2O + KLMA 60406 subunit -> 483 H+ + 483 ADP + 483 phosphate + 26 L-glycine + 30 L-serine + 27 L-glutamate + 6 L-glutamine + 24 L-aspartate + 17 L-alanine + 17 L-asparagine + 18 L-arginine + 26 L-threonine + 9 L-cysteine + 3 L-tryptophan + 7 L-methionine + 36 L-leucine + 17 L-valine + 30 L-isoleucine + 21 L-lysine + 15 L-proline + 10 L-histidine + 20 L-phenylalanine + 14 L-tyrosine in the cytoplasm. r_KLMA_60406_subunit_degradation, no gene assigned.
- KLMA 60412 peptide -> KLMA 60412 folding in the cytoplasm. KLMA_60412 folding into c, no gene assigned.
- KLMA 60412 folding -> KLMA 60412 misfolding in the cytoplasm. KLMA_60412 Misfolding, no gene assigned.
- KLMA 60412 misfolding -> KLMA 60412 subunit in the cytoplasm. KLMA_60412 Misfolding, no gene assigned.
- 630 ATP + 630 H2O + KLMA 60412 subunit -> 630 H+ + 630 ADP + 630 phosphate + 41 L-glycine + 22 L-serine + 39 L-glutamate + 13 L-glutamine + 29 L-aspartate + 32 L-alanine + 18 L-asparagine + 15 L-arginine + 33 L-threonine + 4 L-cysteine + 5 L-tryptophan + 15 L-methionine + 46 L-leucine + 34 L-valine + 33 L-isoleucine + 40 L-lysine + 24 L-proline + 10 L-histidine + 16 L-phenylalanine + 17 L-tyrosine in the cytoplasm. r_KLMA_60412_subunit_degradation, no gene assigned.
- KLMA 60413 peptide -> KLMA 60413 folding in the cytoplasm. KLMA_60413 folding into c, no gene assigned.
- KLMA 60413 folding -> KLMA 60413 misfolding in the cytoplasm. KLMA_60413 Misfolding, no gene assigned.
- KLMA 60413 misfolding -> KLMA 60413 subunit in the cytoplasm. KLMA_60413 Misfolding, no gene assigned.
- 707 ATP + 707 H2O + KLMA 60413 subunit -> 707 H+ + 707 ADP + 707 phosphate + 38 L-glycine + 33 L-serine + 35 L-glutamate + 23 L-glutamine + 39 L-aspartate + 21 L-alanine + 25 L-asparagine + 21 L-arginine + 34 L-threonine + 4 L-cysteine + 12 L-tryptophan + 6 L-methionine + 47 L-leucine + 29 L-valine + 30 L-isoleucine + 38 L-lysine + 32 L-proline + 10 L-histidine + 35 L-phenylalanine + 33 L-tyrosine in the cytoplasm. r_KLMA_60413_subunit_degradation, no gene assigned.
- KLMA 60414 peptide -> KLMA 60414 translocate 1 in the cytoplasm. KLMA_60414 signal peptide recognition, no gene assigned.
- KLMA 60414 translocate 1 -> KLMA 60414 translocate 2 in the cytoplasm. KLMA_60414 signal peptide recognition, no gene assigned.
- 2 H2O + 2 GTP + KLMA 60414 translocate 2 -> H+ + 2 phosphate + 2 GDP + KLMA 60414 translocate 3 in the cytoplasm. Biding of KLMA_60414-SRPC-SRC to the translocator SEC61C SRCPC and SRC dissociation, no gene assigned.
- 2 H2O + 2 GTP + KLMA 60414 translocate 2 -> H+ + 2 phosphate + 2 GDP + KLMA 60414 translocate 3 in the cytoplasm. Biding of KLMA_60414-SRPC-SRC to the translocator SEC61C alternative SRCPC and SRC dissociation, no gene assigned.
- KLMA 60415 peptide -> KLMA 60415 folding in the cytoplasm. KLMA_60415 folding into c, no gene assigned.
- KLMA 60415 folding -> KLMA 60415 misfolding in the cytoplasm. KLMA_60415 Misfolding, no gene assigned.
- KLMA 60415 misfolding -> KLMA 60415 subunit in the cytoplasm. KLMA_60415 Misfolding, no gene assigned.
- 707 ATP + 707 H2O + KLMA 60415 subunit -> 707 H+ + 707 ADP + 707 phosphate + 35 L-glycine + 33 L-serine + 38 L-glutamate + 22 L-glutamine + 38 L-aspartate + 24 L-alanine + 25 L-asparagine + 20 L-arginine + 33 L-threonine + 5 L-cysteine + 11 L-tryptophan + 5 L-methionine + 46 L-leucine + 33 L-valine + 27 L-isoleucine + 40 L-lysine + 31 L-proline + 11 L-histidine + 35 L-phenylalanine + 33 L-tyrosine in the cytoplasm. r_KLMA_60415_subunit_degradation, no gene assigned.
- KLMA 60417 peptide -> KLMA 60417 translocate 1 in the cytoplasm. KLMA_60417 signal peptide recognition, no gene assigned.
- KLMA 60417 translocate 1 -> KLMA 60417 translocate 2 in the cytoplasm. KLMA_60417 signal peptide recognition, no gene assigned.
- 2 H2O + 2 GTP + KLMA 60417 translocate 2 -> H+ + 2 phosphate + 2 GDP + KLMA 60417 translocate 3 in the cytoplasm. Biding of KLMA_60417-SRPC-SRC to the translocator SEC61C SRCPC and SRC dissociation, no gene assigned.
- 2 H2O + 2 GTP + KLMA 60417 translocate 2 -> H+ + 2 phosphate + 2 GDP + KLMA 60417 translocate 3 in the cytoplasm. Biding of KLMA_60417-SRPC-SRC to the translocator SEC61C alternative SRCPC and SRC dissociation, no gene assigned.
- KLMA 60419 peptide -> KLMA 60419 translocate 1 in the cytoplasm. KLMA_60419_Post_translation_PSTB_sec_Sgt2_Get4_Get5_complex, no gene assigned.
- ATP + H2O + KLMA 60419 translocate 1 -> H+ + ADP + phosphate + KLMA 60419 translocate 2 in the cytoplasm. KLMA_60419_Post_translation_PSTB_sec_Get3_complex, no gene assigned.
- KLMA 60420 peptide -> KLMA 60420 translocate 1 in the cytoplasm. KLMA_60420_Post_translation_PSTA_sec_RAC_complex, no gene assigned.
- ATP + H2O + KLMA 60420 translocate 1 -> H+ + ADP + phosphate + KLMA 60420 translocate 2 in the cytoplasm. KLMA_60420_Post_translation_PSTA_sec_Ssa1_Ydj1_Snl1_complex, no gene assigned.
- KLMA 60420 translocate 2 -> KLMA 60420 translocate 3 in the cytoplasm. KLMA_60420_Post_translation_PSTA_sec_SEC61SEC63C_complex, no gene assigned.
- KLMA 60423 peptide -> KLMA 60423 folding in the cytoplasm. KLMA_60423 folding into c, no gene assigned.
- KLMA 60423 folding -> KLMA 60423 misfolding in the cytoplasm. KLMA_60423 Misfolding, no gene assigned.
- KLMA 60423 misfolding -> KLMA 60423 subunit in the cytoplasm. KLMA_60423 Misfolding, no gene assigned.
- 689 ATP + 689 H2O + KLMA 60423 subunit -> 689 H+ + 689 ADP + 689 phosphate + 31 L-glycine + 29 L-serine + 33 L-glutamate + 13 L-glutamine + 41 L-aspartate + 27 L-alanine + 24 L-asparagine + 22 L-arginine + 37 L-threonine + 8 L-cysteine + 7 L-tryptophan + 16 L-methionine + 44 L-leucine + 34 L-valine + 38 L-isoleucine + 38 L-lysine + 29 L-proline + 10 L-histidine + 26 L-phenylalanine + 24 L-tyrosine in the cytoplasm. r_KLMA_60423_subunit_degradation, no gene assigned.
- KLMA 60425 peptide -> KLMA 60425 folding in the cytoplasm. KLMA_60425 folding into c, no gene assigned.
- KLMA 60425 folding -> KLMA 60425 misfolding in the cytoplasm. KLMA_60425 Misfolding, no gene assigned.
- KLMA 60425 misfolding -> KLMA 60425 subunit in the cytoplasm. KLMA_60425 Misfolding, no gene assigned.
- 466 ATP + 466 H2O + KLMA 60425 subunit -> 466 H+ + 466 ADP + 466 phosphate + 23 L-glycine + 25 L-serine + 24 L-glutamate + 10 L-glutamine + 20 L-aspartate + 26 L-alanine + 20 L-asparagine + 10 L-arginine + 28 L-threonine + L-cysteine + 3 L-tryptophan + 3 L-methionine + 30 L-leucine + 24 L-valine + 17 L-isoleucine + 31 L-lysine + 19 L-proline + 11 L-histidine + 22 L-phenylalanine + 13 L-tyrosine in the cytoplasm. r_KLMA_60425_subunit_degradation, no gene assigned.
- KLMA 60426 peptide -> KLMA 60426 translocate 1 in the cytoplasm. KLMA_60426 signal peptide recognition, no gene assigned.
- KLMA 60426 translocate 1 -> KLMA 60426 translocate 2 in the cytoplasm. KLMA_60426 signal peptide recognition, no gene assigned.
- 2 H2O + 2 GTP + KLMA 60426 translocate 2 -> H+ + 2 phosphate + 2 GDP + KLMA 60426 translocate 3 in the cytoplasm. Biding of KLMA_60426-SRPC-SRC to the translocator SEC61C SRCPC and SRC dissociation, no gene assigned.
- 2 H2O + 2 GTP + KLMA 60426 translocate 2 -> H+ + 2 phosphate + 2 GDP + KLMA 60426 translocate 3 in the cytoplasm. Biding of KLMA_60426-SRPC-SRC to the translocator SEC61C alternative SRCPC and SRC dissociation, no gene assigned.
- KLMA 60427 peptide -> KLMA 60427 folding in the cytoplasm. KLMA_60427 folding into c, no gene assigned.
- KLMA 60427 folding -> KLMA 60427 misfolding in the cytoplasm. KLMA_60427 Misfolding, no gene assigned.
- KLMA 60427 misfolding -> KLMA 60427 subunit in the cytoplasm. KLMA_60427 Misfolding, no gene assigned.
- 518 ATP + 518 H2O + KLMA 60427 subunit -> 518 H+ + 518 ADP + 518 phosphate + 32 L-glycine + 32 L-serine + 26 L-glutamate + 17 L-glutamine + 21 L-aspartate + 40 L-alanine + 17 L-asparagine + 10 L-arginine + 17 L-threonine + 5 L-cysteine + 2 L-tryptophan + 5 L-methionine + 33 L-leucine + 28 L-valine + 26 L-isoleucine + 34 L-lysine + 15 L-proline + 9 L-histidine + 19 L-phenylalanine + 12 L-tyrosine in the cytoplasm. r_KLMA_60427_subunit_degradation, no gene assigned.
- KLMA 60434 peptide -> KLMA 60434 folding in the cytoplasm. KLMA_60434 folding into c, no gene assigned.
- KLMA 60434 folding -> KLMA 60434 misfolding in the cytoplasm. KLMA_60434 Misfolding, no gene assigned.
- KLMA 60434 misfolding -> KLMA 60434 subunit in the cytoplasm. KLMA_60434 Misfolding, no gene assigned.
- 371 ATP + 371 H2O + KLMA 60434 subunit -> 371 H+ + 371 ADP + 371 phosphate + 27 L-glycine + 22 L-serine + 28 L-glutamate + 5 L-glutamine + 2 L-aspartate + 33 L-alanine + 8 L-asparagine + 7 L-arginine + 17 L-threonine + 6 L-cysteine + 11 L-methionine + 24 L-leucine + 28 L-valine + 18 L-isoleucine + 23 L-lysine + 13 L-proline + 3 L-histidine + 5 L-phenylalanine + 7 L-tyrosine in the cytoplasm. r_KLMA_60434_subunit_degradation, no gene assigned.
- KLMA 60439 peptide -> KLMA 60439 folding in the cytoplasm. KLMA_60439 folding into c, no gene assigned.
- KLMA 60439 folding -> KLMA 60439 misfolding in the cytoplasm. KLMA_60439 Misfolding, no gene assigned.
- KLMA 60439 misfolding -> KLMA 60439 subunit in the cytoplasm. KLMA_60439 Misfolding, no gene assigned.
- 1118 ATP + 1118 H2O + KLMA 60439 subunit -> 1118 H+ + 1118 ADP + 1118 phosphate + 41 L-glycine + 93 L-serine + 52 L-glutamate + 35 L-glutamine + 51 L-aspartate + 53 L-alanine + 48 L-asparagine + 38 L-arginine + 50 L-threonine + 11 L-cysteine + 8 L-tryptophan + 12 L-methionine + 84 L-leucine + 41 L-valine + 53 L-isoleucine + 58 L-lysine + 36 L-proline + 26 L-histidine + 43 L-phenylalanine + 28 L-tyrosine in the cytoplasm. r_KLMA_60439_subunit_degradation, no gene assigned.
- KLMA 60442 peptide -> KLMA 60442 folding in the cytoplasm. KLMA_60442 folding into c, no gene assigned.
- KLMA 60442 folding -> KLMA 60442 misfolding in the cytoplasm. KLMA_60442 Misfolding, no gene assigned.
- KLMA 60442 misfolding -> KLMA 60442 subunit in the cytoplasm. KLMA_60442 Misfolding, no gene assigned.
- 681 ATP + 681 H2O + KLMA 60442 subunit -> 681 H+ + 681 ADP + 681 phosphate + 41 L-glycine + 29 L-serine + 39 L-glutamate + 20 L-glutamine + 34 L-aspartate + 37 L-alanine + 21 L-asparagine + 25 L-arginine + 24 L-threonine + 8 L-cysteine + 2 L-tryptophan + 10 L-methionine + 43 L-leucine + 39 L-valine + 48 L-isoleucine + 40 L-lysine + 30 L-proline + 10 L-histidine + 16 L-phenylalanine + 9 L-tyrosine in the cytoplasm. r_KLMA_60442_subunit_degradation, no gene assigned.
- KLMA 60445 peptide -> KLMA 60445 folding in the cytoplasm. KLMA_60445 folding into c, no gene assigned.
- KLMA 60445 folding -> KLMA 60445 misfolding in the cytoplasm. KLMA_60445 Misfolding, no gene assigned.
- KLMA 60445 misfolding -> KLMA 60445 subunit in the cytoplasm. KLMA_60445 Misfolding, no gene assigned.
- 603 ATP + 603 H2O + KLMA 60445 subunit -> 603 H+ + 603 ADP + 603 phosphate + 33 L-glycine + 35 L-serine + 25 L-glutamate + 11 L-glutamine + 32 L-aspartate + 38 L-alanine + 23 L-asparagine + 16 L-arginine + 29 L-threonine + 7 L-cysteine + 3 L-tryptophan + 7 L-methionine + 38 L-leucine + 36 L-valine + 24 L-isoleucine + 35 L-lysine + 21 L-proline + 8 L-histidine + 18 L-phenylalanine + 26 L-tyrosine in the cytoplasm. r_KLMA_60445_subunit_degradation, no gene assigned.
- KLMA 60451 peptide -> KLMA 60451 folding in the cytoplasm. KLMA_60451 folding into c, no gene assigned.
- KLMA 60451 folding -> KLMA 60451 misfolding in the cytoplasm. KLMA_60451 Misfolding, no gene assigned.
- KLMA 60451 misfolding -> KLMA 60451 subunit in the cytoplasm. KLMA_60451 Misfolding, no gene assigned.
- 340 ATP + 340 H2O + KLMA 60451 subunit -> 340 H+ + 340 ADP + 340 phosphate + 12 L-glycine + 19 L-serine + 22 L-glutamate + 9 L-glutamine + 14 L-aspartate + 17 L-alanine + 13 L-asparagine + 10 L-arginine + 18 L-threonine + 2 L-cysteine + 3 L-tryptophan + 8 L-methionine + 24 L-leucine + 18 L-valine + 16 L-isoleucine + 24 L-lysine + 14 L-proline + 6 L-histidine + 10 L-phenylalanine + 4 L-tyrosine in the cytoplasm. r_KLMA_60451_subunit_degradation, no gene assigned.
- KLMA 60452 peptide -> KLMA 60452 folding in the cytoplasm. KLMA_60452 folding into c, no gene assigned.
- KLMA 60452 folding -> KLMA 60452 misfolding in the cytoplasm. KLMA_60452 Misfolding, no gene assigned.
- KLMA 60452 misfolding -> KLMA 60452 subunit in the cytoplasm. KLMA_60452 Misfolding, no gene assigned.
- 456 ATP + 456 H2O + KLMA 60452 subunit -> 456 H+ + 456 ADP + 456 phosphate + 32 L-glycine + 30 L-serine + 23 L-glutamate + 10 L-glutamine + 19 L-aspartate + 25 L-alanine + 20 L-asparagine + 17 L-arginine + 17 L-threonine + 5 L-cysteine + 2 L-tryptophan + 9 L-methionine + 35 L-leucine + 23 L-valine + 23 L-isoleucine + 19 L-lysine + 10 L-proline + 7 L-histidine + 14 L-phenylalanine + 12 L-tyrosine in the cytoplasm. r_KLMA_60452_subunit_degradation, no gene assigned.
- KLMA 60455 peptide -> KLMA 60455 translocate 1 in the cytoplasm. KLMA_60455 signal peptide recognition, no gene assigned.
- KLMA 60455 translocate 1 -> KLMA 60455 translocate 2 in the cytoplasm. KLMA_60455 signal peptide recognition, no gene assigned.
- 2 H2O + 2 GTP + KLMA 60455 translocate 2 -> H+ + 2 phosphate + 2 GDP + KLMA 60455 translocate 3 in the cytoplasm. Biding of KLMA_60455-SRPC-SRC to the translocator SEC61C SRCPC and SRC dissociation, no gene assigned.
- 2 H2O + 2 GTP + KLMA 60455 translocate 2 -> H+ + 2 phosphate + 2 GDP + KLMA 60455 translocate 3 in the cytoplasm. Biding of KLMA_60455-SRPC-SRC to the translocator SEC61C alternative SRCPC and SRC dissociation, no gene assigned.
- KLMA 60457 peptide -> KLMA 60457 translocate 1 in the cytoplasm. KLMA_60457 signal peptide recognition, no gene assigned.
- KLMA 60457 translocate 1 -> KLMA 60457 translocate 2 in the cytoplasm. KLMA_60457 signal peptide recognition, no gene assigned.
- 2 H2O + 2 GTP + KLMA 60457 translocate 2 -> H+ + 2 phosphate + 2 GDP + KLMA 60457 translocate 3 in the cytoplasm. Biding of KLMA_60457-SRPC-SRC to the translocator SEC61C SRCPC and SRC dissociation, no gene assigned.
- 2 H2O + 2 GTP + KLMA 60457 translocate 2 -> H+ + 2 phosphate + 2 GDP + KLMA 60457 translocate 3 in the cytoplasm. Biding of KLMA_60457-SRPC-SRC to the translocator SEC61C alternative SRCPC and SRC dissociation, no gene assigned.
- KLMA 60461 peptide -> KLMA 60461 folding in the cytoplasm. KLMA_60461 folding into c, no gene assigned.
- KLMA 60461 folding -> KLMA 60461 misfolding in the cytoplasm. KLMA_60461 Misfolding, no gene assigned.
- KLMA 60461 misfolding -> KLMA 60461 subunit in the cytoplasm. KLMA_60461 Misfolding, no gene assigned.
- 1219 ATP + 1219 H2O + KLMA 60461 subunit -> 1219 H+ + 1219 ADP + 1219 phosphate + 71 L-glycine + 77 L-serine + 51 L-glutamate + 33 L-glutamine + 54 L-aspartate + 92 L-alanine + 37 L-asparagine + 45 L-arginine + 64 L-threonine + 12 L-cysteine + 10 L-tryptophan + 19 L-methionine + 72 L-leucine + 72 L-valine + 64 L-isoleucine + 54 L-lysine + 32 L-proline + 20 L-histidine + 29 L-phenylalanine + 31 L-tyrosine in the cytoplasm. r_KLMA_60461_subunit_degradation, no gene assigned.
- KLMA 60464 peptide -> KLMA 60464 folding in the cytoplasm. KLMA_60464 folding into c, no gene assigned.
- KLMA 60464 folding -> KLMA 60464 misfolding in the cytoplasm. KLMA_60464 Misfolding, no gene assigned.
- KLMA 60464 misfolding -> KLMA 60464 subunit in the cytoplasm. KLMA_60464 Misfolding, no gene assigned.
- 595 ATP + 595 H2O + KLMA 60464 subunit -> 595 H+ + 595 ADP + 595 phosphate + 19 L-glycine + 34 L-serine + 18 L-glutamate + 18 L-glutamine + 38 L-aspartate + 27 L-alanine + 20 L-asparagine + 21 L-arginine + 25 L-threonine + 8 L-cysteine + 4 L-tryptophan + 8 L-methionine + 47 L-leucine + 33 L-valine + 47 L-isoleucine + 31 L-lysine + 20 L-proline + 10 L-histidine + 16 L-phenylalanine + 15 L-tyrosine in the cytoplasm. r_KLMA_60464_subunit_degradation, no gene assigned.
- KLMA 60465 peptide -> KLMA 60465 translocate 1 in the cytoplasm. KLMA_60465_Post_translation_PSTA_sec_RAC_complex, no gene assigned.
- ATP + H2O + KLMA 60465 translocate 1 -> H+ + ADP + phosphate + KLMA 60465 translocate 2 in the cytoplasm. KLMA_60465_Post_translation_PSTA_sec_Ssa1_Ydj1_Snl1_complex, no gene assigned.
- KLMA 60465 translocate 2 -> KLMA 60465 translocate 3 in the cytoplasm. KLMA_60465_Post_translation_PSTA_sec_SEC61SEC63C_complex, no gene assigned.
- KLMA 60469 peptide -> KLMA 60469 folding in the cytoplasm. KLMA_60469 folding into c, no gene assigned.
- KLMA 60469 folding -> KLMA 60469 misfolding in the cytoplasm. KLMA_60469 Misfolding, no gene assigned.
- KLMA 60469 misfolding -> KLMA 60469 subunit in the cytoplasm. KLMA_60469 Misfolding, no gene assigned.
- 2901 ATP + 2901 H2O + KLMA 60469 subunit -> 2901 H+ + 2901 ADP + 2901 phosphate + 146 L-glycine + 158 L-serine + 175 L-glutamate + 90 L-glutamine + 121 L-aspartate + 167 L-alanine + 100 L-asparagine + 124 L-arginine + 110 L-threonine + 11 L-cysteine + 25 L-tryptophan + 44 L-methionine + 209 L-leucine + 152 L-valine + 155 L-isoleucine + 134 L-lysine + 107 L-proline + 47 L-histidine + 85 L-phenylalanine + 73 L-tyrosine in the cytoplasm. r_KLMA_60469_subunit_degradation, no gene assigned.
- KLMA 60476 peptide -> KLMA 60476 folding in the cytoplasm. KLMA_60476 folding into c, no gene assigned.
- KLMA 60476 folding -> KLMA 60476 misfolding in the cytoplasm. KLMA_60476 Misfolding, no gene assigned.
- KLMA 60476 misfolding -> KLMA 60476 subunit in the cytoplasm. KLMA_60476 Misfolding, no gene assigned.
- 965 ATP + 965 H2O + KLMA 60476 subunit -> 965 H+ + 965 ADP + 965 phosphate + 46 L-glycine + 35 L-serine + 71 L-glutamate + 31 L-glutamine + 44 L-aspartate + 47 L-alanine + 31 L-asparagine + 37 L-arginine + 30 L-threonine + 14 L-cysteine + 13 L-tryptophan + 20 L-methionine + 62 L-leucine + 42 L-valine + 35 L-isoleucine + 69 L-lysine + 33 L-proline + 17 L-histidine + 43 L-phenylalanine + 24 L-tyrosine in the cytoplasm. r_KLMA_60476_subunit_degradation, no gene assigned.
- KLMA 60481 peptide -> KLMA 60481 folding in the cytoplasm. KLMA_60481 folding into c, no gene assigned.
- KLMA 60481 folding -> KLMA 60481 misfolding in the cytoplasm. KLMA_60481 Misfolding, no gene assigned.
- KLMA 60481 misfolding -> KLMA 60481 subunit in the cytoplasm. KLMA_60481 Misfolding, no gene assigned.
- 403 ATP + 403 H2O + KLMA 60481 subunit -> 403 H+ + 403 ADP + 403 phosphate + 12 L-glycine + 17 L-serine + 27 L-glutamate + 17 L-glutamine + 19 L-aspartate + 20 L-alanine + 11 L-asparagine + 4 L-arginine + 23 L-threonine + 4 L-tryptophan + 2 L-methionine + 33 L-leucine + 19 L-valine + 20 L-isoleucine + 35 L-lysine + 15 L-proline + 4 L-histidine + 15 L-phenylalanine + 14 L-tyrosine in the cytoplasm. r_KLMA_60481_subunit_degradation, no gene assigned.
- KLMA 60506 peptide -> KLMA 60506 translocate 1 in the cytoplasm. KLMA_60506_Post_translation_PSTA_sec_RAC_complex, no gene assigned.
- ATP + H2O + KLMA 60506 translocate 1 -> H+ + ADP + phosphate + KLMA 60506 translocate 2 in the cytoplasm. KLMA_60506_Post_translation_PSTA_sec_Ssa1_Ydj1_Snl1_complex, no gene assigned.
- KLMA 60506 translocate 2 -> KLMA 60506 translocate 3 in the cytoplasm. KLMA_60506_Post_translation_PSTA_sec_SEC61SEC63C_complex, no gene assigned.
- KLMA 60507 peptide -> KLMA 60507 translocate 1 in the cytoplasm. KLMA_60507_Post_translation_PSTA_sec_RAC_complex, no gene assigned.
- ATP + H2O + KLMA 60507 translocate 1 -> H+ + ADP + phosphate + KLMA 60507 translocate 2 in the cytoplasm. KLMA_60507_Post_translation_PSTA_sec_Ssa1_Ydj1_Snl1_complex, no gene assigned.
- KLMA 60507 translocate 2 -> KLMA 60507 translocate 3 in the cytoplasm. KLMA_60507_Post_translation_PSTA_sec_SEC61SEC63C_complex, no gene assigned.
- KLMA 60514 peptide -> KLMA 60514 folding in the cytoplasm. KLMA_60514 folding into c, no gene assigned.
- KLMA 60514 folding -> KLMA 60514 misfolding in the cytoplasm. KLMA_60514 Misfolding, no gene assigned.
- KLMA 60514 misfolding -> KLMA 60514 subunit in the cytoplasm. KLMA_60514 Misfolding, no gene assigned.
- 895 ATP + 895 H2O + KLMA 60514 subunit -> 895 H+ + 895 ADP + 895 phosphate + 55 L-glycine + 47 L-serine + 35 L-glutamate + 14 L-glutamine + 43 L-aspartate + 49 L-alanine + 40 L-asparagine + 19 L-arginine + 37 L-threonine + 7 L-cysteine + 6 L-tryptophan + 11 L-methionine + 69 L-leucine + 53 L-valine + 38 L-isoleucine + 50 L-lysine + 39 L-proline + 17 L-histidine + 28 L-phenylalanine + 33 L-tyrosine in the cytoplasm. r_KLMA_60514_subunit_degradation, no gene assigned.
- KLMA 60515 peptide -> KLMA 60515 translocate 1 in the cytoplasm. KLMA_60515 signal peptide recognition, no gene assigned.
- KLMA 60515 translocate 1 -> KLMA 60515 translocate 2 in the cytoplasm. KLMA_60515 signal peptide recognition, no gene assigned.
- 2 H2O + 2 GTP + KLMA 60515 translocate 2 -> H+ + 2 phosphate + 2 GDP + KLMA 60515 translocate 3 in the cytoplasm. Biding of KLMA_60515-SRPC-SRC to the translocator SEC61C SRCPC and SRC dissociation, no gene assigned.
- 2 H2O + 2 GTP + KLMA 60515 translocate 2 -> H+ + 2 phosphate + 2 GDP + KLMA 60515 translocate 3 in the cytoplasm. Biding of KLMA_60515-SRPC-SRC to the translocator SEC61C alternative SRCPC and SRC dissociation, no gene assigned.
- KLMA 60520 peptide -> KLMA 60520 translocate 1 in the cytoplasm. KLMA_60520 signal peptide recognition, no gene assigned.
- KLMA 60520 translocate 1 -> KLMA 60520 translocate 2 in the cytoplasm. KLMA_60520 signal peptide recognition, no gene assigned.
- 2 H2O + 2 GTP + KLMA 60520 translocate 2 -> H+ + 2 phosphate + 2 GDP + KLMA 60520 translocate 3 in the cytoplasm. Biding of KLMA_60520-SRPC-SRC to the translocator SEC61C SRCPC and SRC dissociation, no gene assigned.
- 2 H2O + 2 GTP + KLMA 60520 translocate 2 -> H+ + 2 phosphate + 2 GDP + KLMA 60520 translocate 3 in the cytoplasm. Biding of KLMA_60520-SRPC-SRC to the translocator SEC61C alternative SRCPC and SRC dissociation, no gene assigned.
- KLMA 60531 peptide -> KLMA 60531 translocate 1 in the cytoplasm. KLMA_60531_Post_translation_PSTA_sec_RAC_complex, no gene assigned.
- ATP + H2O + KLMA 60531 translocate 1 -> H+ + ADP + phosphate + KLMA 60531 translocate 2 in the cytoplasm. KLMA_60531_Post_translation_PSTA_sec_Ssa1_Ydj1_Snl1_complex, no gene assigned.
- KLMA 60531 translocate 2 -> KLMA 60531 translocate 3 in the cytoplasm. KLMA_60531_Post_translation_PSTA_sec_SEC61SEC63C_complex, no gene assigned.
- KLMA 60542 peptide -> KLMA 60542 translocate 1 in the cytoplasm. KLMA_60542_Post_translation_PSTA_sec_RAC_complex, no gene assigned.
- ATP + H2O + KLMA 60542 translocate 1 -> H+ + ADP + phosphate + KLMA 60542 translocate 2 in the cytoplasm. KLMA_60542_Post_translation_PSTA_sec_Ssa1_Ydj1_Snl1_complex, no gene assigned.
- KLMA 60542 translocate 2 -> KLMA 60542 translocate 3 in the cytoplasm. KLMA_60542_Post_translation_PSTA_sec_SEC61SEC63C_complex, no gene assigned.
- KLMA 60553 peptide -> KLMA 60553 translocate 1 in the cytoplasm. KLMA_60553 signal peptide recognition, no gene assigned.
- KLMA 60553 translocate 1 -> KLMA 60553 translocate 2 in the cytoplasm. KLMA_60553 signal peptide recognition, no gene assigned.
- 2 H2O + 2 GTP + KLMA 60553 translocate 2 -> H+ + 2 phosphate + 2 GDP + KLMA 60553 translocate 3 in the cytoplasm. Biding of KLMA_60553-SRPC-SRC to the translocator SEC61C SRCPC and SRC dissociation, no gene assigned.
- 2 H2O + 2 GTP + KLMA 60553 translocate 2 -> H+ + 2 phosphate + 2 GDP + KLMA 60553 translocate 3 in the cytoplasm. Biding of KLMA_60553-SRPC-SRC to the translocator SEC61C alternative SRCPC and SRC dissociation, no gene assigned.
- KLMA 60556 peptide -> KLMA 60556 translocate 1 in the cytoplasm. KLMA_60556 signal peptide recognition, no gene assigned.